Pathway: Galactose metabolism - Acidovorax sp. DW039
KEGG pathway aciq00052
Organism: Acidovorax sp. DW039 (Prokaryotes > Bacteria > Betaproteobacteria > Acidovorax)
Derived from the reference map by orthology, which does not show that the pathway is active here.
Class: Metabolism > Carbohydrate metabolism

Galactonate degradation, De Ley-Doudoroff pathway, galactonate => glycerate-3P (module M00552, complete in this genome)
1) D-Galactonate => 2-Dehydro-3-deoxy-D-galactonate. D-Galactonate <=> 2-Dehydro-3-deoxy-D-galactonate + H2O (R03033, EC 4.2.1.6). Catalysed by galactonate dehydratase: dgoD (ACDW_09690).
2) 2-Dehydro-3-deoxy-D-galactonate => 2-Dehydro-3-deoxy-6-phospho-D-galactonate. ATP + 2-Dehydro-3-deoxy-D-galactonate <=> ADP + 2-Dehydro-3-deoxy-6-phospho-D-galactonate (R03387, EC 2.7.1.58). Catalysed by 2-dehydro-3-deoxygalactonokinase: ACDW_09710.
3) 2-Dehydro-3-deoxy-6-phospho-D-galactonate => D-Glyceraldehyde 3-phosphate. 2-Dehydro-3-deoxy-6-phospho-D-galactonate <=> Pyruvate + D-Glyceraldehyde 3-phosphate (R01064, EC 4.1.2.21). Catalysed by 2-dehydro-3-deoxyphosphogalactonate aldolase: ACDW_09700.
4) D-Glyceraldehyde 3-phosphate => 3-Phospho-D-glyceroyl phosphate. D-Glyceraldehyde 3-phosphate + Orthophosphate + NAD+ <=> 3-Phospho-D-glyceroyl phosphate + NADH + H+ (R01061, EC 1.2.1.12). Catalysed by glyceraldehyde 3-phosphate dehydrogenase (phosphorylating): gap (ACDW_39990).
5) 3-Phospho-D-glyceroyl phosphate => 3-Phospho-D-glycerate. ATP + 3-Phospho-D-glycerate <=> ADP + 3-Phospho-D-glyceroyl phosphate (R01512, EC 2.7.2.3). Catalysed by phosphoglycerate kinase: ACDW_41690.

Galactose degradation, Leloir pathway, galactose => alpha-D-glucose-1P (module M00632, partly present)
1) D-Galactose <=> alpha-D-Galactose (R10619, EC 5.1.3.3). Catalysed by aldose 1-epimerase: ACDW_09850, ACDW_10850.
2) alpha-D-Galactose => alpha-D-Galactose 1-phosphate. Reaction R01092. No gene is listed for this step.
3) alpha-D-Galactose 1-phosphate + UDP-glucose <=> UDP-alpha-D-galactose + D-Glucose 1-phosphate. Reaction R00955. No gene is listed for this step.
4) UDP-alpha-D-galactose <=> UDP-glucose. UDP-glucose <=> UDP-alpha-D-galactose (R00291, EC 5.1.3.2). Catalysed by UDP-glucose 4-epimerase: galE (ACDW_35040).

Further reactions
* D-Tagatose 6-phosphate <=> D-Tagatose 1,6-bisphosphate. D-Tagatose 6-phosphate + ATP <=> D-Tagatose 1,6-bisphosphate + ADP (R03236, EC 2.7.1.11). Catalysed by 6-phosphofructokinase 2: ACDW_38590.
* D-Tagatose 6-phosphate <=> D-Tagatose 1,6-bisphosphate. CTP + D-Tagatose 6-phosphate <=> CDP + D-Tagatose 1,6-bisphosphate (R03237, EC 2.7.1.11). Catalysed by 6-phosphofructokinase 2: ACDW_38590.
* D-Tagatose 6-phosphate <=> D-Tagatose 1,6-bisphosphate. UTP + D-Tagatose 6-phosphate <=> UDP + D-Tagatose 1,6-bisphosphate (R03238, EC 2.7.1.11). Catalysed by 6-phosphofructokinase 2: ACDW_38590.
* D-Tagatose 6-phosphate <=> D-Tagatose 1,6-bisphosphate. ITP + D-Tagatose 6-phosphate <=> IDP + D-Tagatose 1,6-bisphosphate (R03239, EC 2.7.1.11). Catalysed by 6-phosphofructokinase 2: ACDW_38590.
* alpha-D-Glucose <=> alpha-D-Glucose 6-phosphate. ATP + alpha-D-Glucose <=> ADP + alpha-D-Glucose 6-phosphate (R01786, EC 2.7.1.2). Catalysed by glucokinase: glk (ACDW_08990).
* D-Glucose 1-phosphate <=> UDP-glucose. UTP + D-Glucose 1-phosphate <=> Diphosphate + UDP-glucose (R00289, EC 2.7.7.9). Catalysed by UTP--glucose-1-phosphate uridylyltransferase: galU (ACDW_29380).

Modules complete in this genome
* Galactonate degradation, De Ley-Doudoroff pathway, galactonate => glycerate-3P (M00552)
